Cardiolipin Biosynthesis CL(18:1(11Z)/18:3(6Z,9Z,12Z)/18:3(9Z,12Z,15Z)/18:3(9Z,12Z,15Z)) (SMP0081825, PW082841)

Organism: Arabidopsis thaliana
Category: Metabolic

Steps:
1. NADH + Dihydroxyacetone phosphate + Hydrogen Ion => NAD + Glycerol 3-phosphate; catalysed by Glycerol-3-phosphate dehydrogenase [NAD(+)], chloroplastic (DHAPRD)
2. Glycerol 3-phosphate + cis-Vaccenoyl-CoA => Coenzyme A + LPA(18:1(11Z)/0:0); catalysed by glycerol-3-phosphate acyltransferase 1 (GPAT1)
3. gamma-Linolenoyl-CoA + LPA(18:1(11Z)/0:0) => Coenzyme A + PA(18:1(11Z)/18:3(6Z,9Z,12Z)); catalysed by 1-acyl-sn-glycerol-3-phosphate acyltransferase 3 (LPAT3)
4. Transport: PA(18:1(11Z)/18:3(6Z,9Z,12Z)) [Mitochondrial Outer Membrane] => PA(18:1(11Z)/18:3(6Z,9Z,12Z)) [Mitochondrial Inner Membrane]
5. PA(18:1(11Z)/18:3(6Z,9Z,12Z)) + Cytidine triphosphate => Pyrophosphate + CDP-DG(18:1(11Z)/18:3(6Z,9Z,12Z)); catalysed by Phosphatidate cytidylyltransferase 1 (CDS1); EC 2.7.7.41
6. CDP-DG(18:1(11Z)/18:3(6Z,9Z,12Z)) + Glycerol 3-phosphate => PGP(18:1(11Z)/18:3(6Z,9Z,12Z)) + Cytidine monophosphate; catalysed by CDP-diacylglycerol--glycerol-3-phosphate 3-phosphatidyltransferase 1, chloroplastic (PGP1); EC 2.7.8.5
7. PGP(18:1(11Z)/18:3(6Z,9Z,12Z)) + Water => PG(18:1(11Z)/18:3(6Z,9Z,12Z)) + Phosphate; catalysed by Putative dual specificity protein phosphatase DSP8 (AT2G35680)
8. CDP-DG(18:3(9Z,12Z,15Z)/18:3(9Z,12Z,15Z)) + PG(18:1(11Z)/18:3(6Z,9Z,12Z)) => Cytidine monophosphate + CL(18:1(11Z)/18:3(6Z,9Z,12Z)/18:3(9Z,12Z,15Z)/18:3(9Z,12Z,15Z)); catalysed by Cardiolipin synthase (CMP-forming), mitochondrial (CLS)

Linked pathways:
Glycolysis via Dihydroxyacetone phosphate

Proteins:
Cardiolipin synthase (CMP-forming), mitochondrial (CLS, Q93YW7); Phosphatidate cytidylyltransferase 1 (CDS1, O04928); 1-acyl-sn-glycerol-3-phosphate acyltransferase 3 (LPAT3, Q9SYC8); Putative dual specificity protein phosphatase DSP8 (AT2G35680, Q9ZQP1); glycerol-3-phosphate acyltransferase 1 (GPAT1, Q9SHJ5); CDP-diacylglycerol--glycerol-3-phosphate 3-phosphatidyltransferase 1, chloroplastic (PGP1, O80952); Glycerol-3-phosphate dehydrogenase [NAD(+)] 1, chloroplastic (DHAPRD, Q9SCX9)

Metabolites:
CDP-DG(18:1(11Z)/18:3(6Z,9Z,12Z)); CDP-DG(18:3(9Z,12Z,15Z)/18:3(9Z,12Z,15Z)); CL(18:1(11Z)/18:3(6Z,9Z,12Z)/18:3(9Z,12Z,15Z)/18:3(9Z,12Z,15Z)); Coenzyme A; Cytidine monophosphate; Cytidine triphosphate; Dihydroxyacetone phosphate; Glycerol 3-phosphate; Hydrogen Ion; LPA(18:1(11Z)/0:0); NAD; NADH; PA(18:1(11Z)/18:3(6Z,9Z,12Z)); PG(18:1(11Z)/18:3(6Z,9Z,12Z)); PGP(18:1(11Z)/18:3(6Z,9Z,12Z)); Phosphate; Pyrophosphate; Water; cis-Vaccenoyl-CoA; gamma-Linolenoyl-CoA

Description:
Cardiolipin (CL) is an important component of the inner mitochondrial membrane, and it is essential for the optimal function of numerous enzymes that are involved in mitochondrial energy metabolism (Wikipedia). Cardiolipin biosynthesis occurs mainly in the mitochondria. All membrane-localized enzymes are coloured dark green in the image. First, dihydroxyacetone phosphate (or glycerone phosphate) from glycolysis is used by the chloroplastic enzyme glycerol-3-phosphate dehydrogenase [NAD(+)] to synthesize sn-glycerol 3-phosphate. Second, the mitochondrial enzyme glycerol-3-phosphate acyltransferase esterifies an acyl-group to the sn-1 position of sn-glycerol 3-phosphate to form 1-acyl-sn-glycerol 3-phosphate (lysophosphatidic acid or LPA). Third, the enzyme 1-acyl-sn-glycerol-3-phosphate acyltransferase converts LPA into phosphatidic acid (PA or 1,2-diacyl-sn-glycerol 3-phosphate) by esterifying an acyl-group to the sn-2 position of the glycerol backbone. PA is then transferred to the inner mitochondrial membrane to continue cardiolipin synthesis. Fourth, magnesium-dependent phosphatidate cytidylyltransferase catalyzes the conversion of PA into CDP-diacylglycerol. Fifth, CDP-diacylglycerol--glycerol-3-phosphate 3-phosphatidyltransferase synthesizes phosphatidylglycerophosphate (PGP). Sixth, phosphatidylglycerophosphatase and protein-tyrosine phosphatase dephosphorylates PGP to form phosphatidylglycerol (PG). Last, cardiolipin synthase catalyzes the synthesis of cardiolipin by transferring a phosphatidyl group from a second CDP-diacylglycerol to PG. It requires a divalent metal cation cofactor.